One subsystem of metaCycRxns (SysBioChalmers/RAVEN), a genome-scale metabolic model of an organism or community that the file does not name: 4 reactions.

- NADH + O2 + H+ + Toluol -> p-Cresol + NAD + H2O. toluene-3-monooxygenase (EC 1.14.13.236), no gene assigned. PMID 15126473.
- p-Cresol + NADH + O2 + H+ -> 4-Methylcatechol + NAD + H2O. m-cresol-methylcatechol (EC 1.14.13.236), no gene assigned. PMID 15126473.
- 4-Methylcatechol + O2 -> (2Z,4E)-2-hydroxy-5-methyl-6-oxohexa-2,4-dienoate + H+. RXN-11219 (EC 1.13.11.2), no gene assigned. PMID 7868591.
- (2Z,4E)-2-hydroxy-5-methyl-6-oxohexa-2,4-dienoate + H2O -> Acetate + (2Z)-2-hydroxypenta-2,4-dienoate + H+. 2-hydroxy-6-oxohepta-2,4-dienoate hydrolase, no gene assigned.

Subsystem: toluene degradation to 2-hydroxypentadienoate (via 4-methylcatechol)